One subsystem of Rectum.out.p_ctg.gfa.seq.fa.len.linear.fa.bin.721 (ParkinsonLab/ChickenGIT_modeling), a genome-scale metabolic model of an organism or community that the file does not name: 45 reactions and 5 genes.

reaction | equation | compartment | EC | gene rule | PMID
Dodecanoyl-[acyl-carrier protein]:malonyl-CoA C-acyltransferase(decarboxylating, oxoacyl- and enoyl-reducing) | H+ + NADH + (2E)-Dodecenoyl-[acp] => NAD + Dodecanoyl-ACP | cytosol | 1.3.1.9 | sequence_2_871142_872041 or sequence_2_873141_874073 or sequence_2_874156_874815 | -
dodecanoyl-[acyl-carrier-protein]:malonyl-[acyl-carrier-protein] C-acyltransferase (decarboxylating) | H+ + Dodecanoyl-ACP + Malonyl-acyl-carrierprotein- => CO2 + 3-oxotetradecanoyl-acp + ACP | cytosol | 2.3.1.179, 2.3.1.41 | sequence_2_870204_871118 or sequence_2_873141_874073 or sequence_2_874156_874815 or sequence_2_874856_876079 | -
(3R)-3-Hydroxybutanoyl-[acyl-carrier-protein] hydro-lyase | (R)-3-Hydroxybutanoyl-[acyl-carrier protein] => H2O + But-2-enoyl-[acyl-carrier protein] | cytosol | 4.2.1.59, 4.2.1.58, 4.2.1.60, 4.2.1.61 | - | -
Butyryl-[acyl-carrier protein]:malonyl-CoA C-acyltransferase(decarboxylating, oxoacyl- and enoyl-reducing) | H+ + NADH + But-2-enoyl-[acyl-carrier protein] => NAD + Butyryl-ACP | cytosol | 1.3.1.9 | sequence_2_871142_872041 or sequence_2_873141_874073 or sequence_2_874156_874815 | -
butyryl-[acyl-carrier protein]:malonyl-[acyl-carrier-protein] C-acyltransferase (decarboxylating) | H+ + Butyryl-ACP + Malonyl-acyl-carrierprotein- => CO2 + 3-Oxohexanoyl-[acp] + ACP | cytosol | 2.3.1.179, 2.3.1.41 | sequence_2_870204_871118 or sequence_2_873141_874073 or sequence_2_874156_874815 or sequence_2_874856_876079 | -
3-hydroxyacyl-[acyl-carrier-protein] dehydratase (n-C4:0) | (R)-3-Hydroxyacyl-[acyl-carrier protein] <=> H2O + But-2-enoyl-[acyl-carrier protein] | cytosol | 4.2.1.59, 4.2.1.58, 4.2.1.60, 4.2.1.61 | - | -
(3R)-3-Hydroxybutanoyl-[acyl-carrier-protein] hydro-lyase | D-3-Hydroxyhexanoyl-[acp] <=> H2O + (2E)-Hexenoyl-[acp] | cytosol | 2.3.1.85, 2.3.1.86 | sequence_2_873141_874073 or sequence_2_874156_874815 | -
Hexanoyl-[acyl-carrier protein]:malonyl-CoA C-acyltransferase(decarboxylating, oxoacyl- and enoyl-reducing) | H+ + NADH + (2E)-Hexenoyl-[acp] => NAD + Hexanoyl-ACP | cytosol | 1.3.1.9 | sequence_2_871142_872041 or sequence_2_873141_874073 or sequence_2_874156_874815 | -
hexanoyl-[acyl-carrier protein]:malonyl-[acyl-carrier-protein] C-acyltransferase (decarboxylating) | H+ + Hexanoyl-ACP + Malonyl-acyl-carrierprotein- => CO2 + 3-oxooctanoyl-acp + ACP | cytosol | 2.3.1.179, 2.3.1.41 | sequence_2_870204_871118 or sequence_2_873141_874073 or sequence_2_874156_874815 or sequence_2_874856_876079 | -
(3R)-3-Hydroxypalmitoyl-[acyl-carrier-protein] hydro-lyase | R-3-hydroxypalmitoyl-acyl-carrierprotein- <=> H2O + (2E)-Hexadecenoyl-[acp] | cytosol | 2.3.1.85, 2.3.1.86 | sequence_2_873141_874073 or sequence_2_874156_874815 | -
Hexadecanoyl-[acyl-carrier protein]:malonyl-CoA C-acyltransferase(decarboxylating, oxoacyl- and enoyl-reducing) | H+ + NADH + (2E)-Hexadecenoyl-[acp] => NAD + hexadecanoyl-acp | cytosol | 1.3.1.9 | sequence_2_871142_872041 or sequence_2_873141_874073 or sequence_2_874156_874815 | -
trans hexadecenoyl-[acp] reductase | H+ + NADH + (2E)-Hexadecenoyl-[acp] => NAD + Palmitoyl-ACP | cytosol | 1.3.1.9 | sequence_2_871142_872041 | -
3-oxoacyl-[acyl-carrier-protein] synthase (n-C18:0) | H+ + Malonyl-acyl-carrierprotein- + Palmitoyl-ACP => CO2 + ACP + 3-Oxooctadecanoyl-[acyl-carrier protein] | cytosol | 2.3.1.179, 2.3.1.41 | sequence_2_874856_876079 | -
(3R)-3-Hydroxybutanoyl-[acyl-carrier-protein] hydro-lyase | (R)-3-Hydroxydecanoyl-[acyl-carrier protein] <=> H2O + (2E)-Decenoyl-[acp] | cytosol | 2.3.1.85, 2.3.1.86 | sequence_2_873141_874073 or sequence_2_874156_874815 | -
Decanoyl-[acyl-carrier protein]:malonyl-CoA C-acyltransferase(decarboxylating, oxoacyl- and enoyl-reducing) | H+ + NADH + (2E)-Decenoyl-[acp] => NAD + Decanoyl-ACP | cytosol | 1.3.1.9 | sequence_2_871142_872041 or sequence_2_873141_874073 or sequence_2_874156_874815 | -
Decanoyl-[acyl-carrier protein]:malonyl-[acyl-carrier-protein] C-acyltransferase (decarboxylating) | H+ + Decanoyl-ACP + Malonyl-acyl-carrierprotein- => CO2 + 3-oxododecanoyl-acp + ACP | cytosol | 2.3.1.179, 2.3.1.41 | sequence_2_870204_871118 or sequence_2_873141_874073 or sequence_2_874156_874815 or sequence_2_874856_876079 | -
(3R)-3-Hydroxybutanoyl-[acyl-carrier-protein] hydro-lyase | (R)-3-Hydroxyoctanoyl-[acyl-carrier protein] => H2O + (2E)-Octenoyl-[acp] | cytosol | 2.3.1.85, 2.3.1.86 | sequence_2_873141_874073 or sequence_2_874156_874815 | -
Octanoyl-[acyl-carrier protein]:malonyl-CoA C-acyltransferase(decarboxylating, oxoacyl- and enoyl-reducing) | H+ + NADH + (2E)-Octenoyl-[acp] => NAD + Octanoyl-ACP | cytosol | 1.3.1.9 | sequence_2_871142_872041 or sequence_2_873141_874073 or sequence_2_874156_874815 | -
Octanoyl-[acyl-carrier protein]:malonyl-[acyl-carrier-protein] C-acyltransferase (decarboxylating) | H+ + Octanoyl-ACP + Malonyl-acyl-carrierprotein- => CO2 + 3-oxodecanoyl-acp + ACP | cytosol | 2.3.1.179, 2.3.1.41 | sequence_2_870204_871118 or sequence_2_873141_874073 or sequence_2_874156_874815 or sequence_2_874856_876079 | -
(3R)-3-Hydroxypalmitoyl-[acyl-carrier-protein] hydro-lyase | HMA <=> H2O + (2E)-Tetradecenoyl-[acp] | cytosol | 2.3.1.85, 2.3.1.86 | sequence_2_873141_874073 or sequence_2_874156_874815 | -
Tetradecanoyl-[acyl-carrier protein]:malonyl-CoA C-acyltransferase(decarboxylating, oxoacyl- and enoyl-reducing) | H+ + NADH + (2E)-Tetradecenoyl-[acp] => NAD + Myristoyl-ACP | cytosol | 1.3.1.9 | sequence_2_871142_872041 or sequence_2_873141_874073 or sequence_2_874156_874815 | -
Tetradecanoyl-[acyl-carrier protein]:malonyl-[acyl-carrier-protein] C-acyltransferase (decarboxylating) | H+ + Myristoyl-ACP + Malonyl-acyl-carrierprotein- => CO2 + 3-oxohexadecanoyl-acp + ACP | cytosol | 2.3.1.179, 2.3.1.41 | sequence_2_870204_871118 or sequence_2_873141_874073 or sequence_2_874156_874815 or sequence_2_874856_876079 | -
acyl-[acyl-carrier-protein]:NAD+ oxidoreductase | H+ + NADH + trans-2,3-Dehydroacyl-[acyl-carrier protein] => NAD + Acyl-[acyl-carrier protein] | cytosol | 1.3.1.9 | sequence_2_871142_872041 | -
(3R)-3-Hydroxypalmitoyl-[acyl-carrier protein] hydro-lyase | R-3-hydroxypalmitoyl-acyl-carrierprotein- <=> H2O + 2-Hexadecenoyl-[acyl-carrier protein] | cytosol | 4.2.1.59, 4.2.1.58, 4.2.1.60, 4.2.1.61 | - | -
rxn07579 | H+ + NADH + (2E)-Octadecenoyl-[acp] => NAD + Stearoyl-[acyl-carrier protein] | cytosol | 1.3.1.9 | sequence_2_871142_872041 | -
3-hydroxyacyl-[acyl-carrier-protein] dehydratase (n-C12:1) | (R)-3-hydroxy-cis-dodec-5-enoyl-[acyl-carrier protein] => H2O + trans-3-cis-5-dodecenoyl-[acyl-carrier protein] | cytosol | 4.2.1.59, 4.2.1.58, 4.2.1.60, 4.2.1.61 | - | -
enoyl-[acyl-carrier-protein] reductase (NADH) (n-C12:1) | H+ + NADH + trans-3-cis-5-dodecenoyl-[acyl-carrier protein] <=> NAD + cis-dodec-5-enoyl-[acyl-carrier protein] | cytosol | 1.3.1.9 | sequence_2_871142_872041 | -
3-oxoacyl-[acyl-carrier-protein] synthase (n-C14:1) | H+ + Malonyl-acyl-carrierprotein- + cis-dodec-5-enoyl-[acyl-carrier protein] => CO2 + ACP + 3-oxo-cis-myristol-7-eoyl-[acyl-carrier protein] | cytosol | 2.3.1.179, 2.3.1.41 | sequence_2_874856_876079 | -
3-hydroxyacyl-[acyl-carrier-protein] dehydratase (n-C14:1) | (R)-3-hydroxy-cis-myristol-7-eoyl-[acyl-carrier protein] => H2O + trans-3-cis-7-myristoleoyl-[acyl-carrier protein] | cytosol | 4.2.1.59, 4.2.1.58, 4.2.1.60, 4.2.1.61 | - | -
enoyl-[acyl-carrier-protein] reductase (NADH) (n-C14:1) | H+ + NADH + trans-3-cis-7-myristoleoyl-[acyl-carrier protein] <=> NAD + Tetradecenoyl-ACP | cytosol | 1.3.1.9 | sequence_2_871142_872041 | -
3-oxoacyl-[acyl-carrier-protein] synthase (n-C16:1) | H+ + Malonyl-acyl-carrierprotein- + Tetradecenoyl-ACP => CO2 + ACP + 3-oxo-cis-palm-9-eoyl-[acyl-carrier protein] | cytosol | 2.3.1.179, 2.3.1.41 | sequence_2_874856_876079 | -
3-hydroxyacyl-[acyl-carrier-protein] dehydratase (n-C16:1) | (R)-3-hydroxy-cis-palm-9-eoyl-[acyl-carrier protein] => H2O + trans-3-cis-9-palmitoleoyl-[acyl-carrier protein] | cytosol | 4.2.1.59, 4.2.1.58, 4.2.1.60, 4.2.1.61 | - | -
enoyl-[acyl-carrier-protein] reductase (NADH) (n-C16:1) | H+ + NADH + trans-3-cis-9-palmitoleoyl-[acyl-carrier protein] <=> NAD + Hexadecenoyl-ACP | cytosol | 1.3.1.9 | sequence_2_871142_872041 | -
3-oxoacyl-[acyl-carrier-protein] synthase (n-C18:1) | H+ + Malonyl-acyl-carrierprotein- + Hexadecenoyl-ACP => CO2 + ACP + 3-oxo-cis-vacc-11-enoyl-[acyl-carrier protein] | cytosol | 2.3.1.179, 2.3.1.41 | sequence_2_874856_876079 | -
3-hydroxyacyl-[acyl-carrier-protein] dehydratase (n-C18:0) | R-3-Hydroxyoctadecanoyl-acyl-carrierprotein- => H2O + trans-octadec-2-enoyl-[acyl-carrier protein] | cytosol | 4.2.1.59, 4.2.1.58, 4.2.1.60, 4.2.1.61 | - | -
3-hydroxyacyl-[acyl-carrier-protein] dehydratase (n-C18:1) | (R)-3-hydroxy-cis-vacc-11-enoyl-[acyl-carrier protein] => H2O + trans-3-cis-11-vacceoyl-[acyl-carrier protein] | cytosol | 4.2.1.59, 4.2.1.58, 4.2.1.60, 4.2.1.61 | - | -
enoyl-[acyl-carrier-protein] reductase (NADH) (n-C18:1) | H+ + NADH + trans-3-cis-11-vacceoyl-[acyl-carrier protein] <=> NAD + Octadecenoyl-ACP | cytosol | 1.3.1.9 | sequence_2_871142_872041 | -
3-oxoacyl-[acyl-carrier-protein] synthase (n-C12:1) | H+ + Malonyl-acyl-carrierprotein- + cis-dec-3-enoyl-[acyl-carrier protein] => CO2 + ACP + 3-oxo-cis-dodec-5-enoyl-[acyl-carrier protein] | cytosol | 2.3.1.179, 2.3.1.41 | sequence_2_874856_876079 | -
b-ketoacyl synthetase (Iso-C14:0) | 12 H+ + 8 NADPH + 4 Malonyl-acyl-carrierprotein- + Iso-C6:0 ACP => 4 H2O + 4 CO2 + 8 NADP + 4 ACP + Iso-C14:0 ACP | cytosol | 2.3.1.179, 2.3.1.41 | sequence_2_874856_876079 | -
b-ketoacyl synthetase (Iso-C15:0) | 12 H+ + 8 NADPH + 4 Malonyl-acyl-carrierprotein- + Iso-C7:0 ACP => 4 H2O + 4 CO2 + 8 NADP + 4 ACP + iso-C15:0 ACP | cytosol | 2.3.1.179, 2.3.1.41 | sequence_2_874856_876079 | -
b-ketoacyl synthetase (C15:0) | 15 H+ + 10 NADPH + 5 Malonyl-acyl-carrierprotein- + Fatty Acid (n-C5:0 ACP) => 5 H2O + 5 CO2 + 10 NADP + 5 ACP + pentadecanoyl-ACP (n-C15:0ACP) | cytosol | 2.3.1.179, 2.3.1.41 | sequence_2_874856_876079 | -
b-ketoacyl synthetase (Iso-C16:0) | 15 H+ + 10 NADPH + 5 Malonyl-acyl-carrierprotein- + Iso-C6:0 ACP => 5 H2O + 5 CO2 + 10 NADP + 5 ACP + Iso-C16:0 ACP | cytosol | 2.3.1.179, 2.3.1.41 | sequence_2_874856_876079 | -
b-ketoacyl synthetase (C17:0) | 18 H+ + 12 NADPH + 6 Malonyl-acyl-carrierprotein- + Fatty Acid (n-C5:0 ACP) => 6 H2O + 6 CO2 + 12 NADP + 6 ACP + heptadecanoyl-ACP (n-C17:0ACP) | cytosol | 2.3.1.179, 2.3.1.41 | sequence_2_874856_876079 | -
MALONYL-ACPDECARBOX-RXN | H+ + Malonyl-acyl-carrierprotein- => CO2 + Acetyl-ACP | cytosol | 2.3.1.179, 2.3.1.41 | sequence_2_874856_876079 | -
Acyl-[acyl-carrier-protein]:malonyl-[acyl-carrier-protein] C-acyltransferase (decarboxylating) | H+ + Malonyl-acyl-carrierprotein- + Acetyl-ACP => CO2 + Acetoacetyl-ACP + ACP | cytosol | 2.3.1.179, 2.3.1.41 | sequence_2_870204_871118 or sequence_2_873141_874073 or sequence_2_874156_874815 or sequence_2_874856_876079 | -

Subsystem: oleate biosynthesis IV (anaerobic)